Soybean_GSMM (LucianaMartins26/DielModels): taxiphyllin biosynthesis
Organism: an organism or community that the file does not name
4 reactions.
The model file names no subsystems; reactions are grouped by the subsystem or pathway that their identifiers have in BiGG, VMH, KEGG or MetaCyc, so a group may be only a fragment of its pathway.

1. tyrosine N-monooxygenase (TYROSINE-N-MONOOXYGENASE-RXN_c)
   NADPH + oxygen + L-Tyrosine -> N-hydroxy-L-tyrosine + NADP+ + H2O  (cytosol)

2. tyrosine N-monooxygenase (RXN-7748_c)
   N-hydroxy-L-tyrosine + NADPH + oxygen + H+ -> N,N-dihydroxy-L-tyrosine + NADP+ + H2O  (cytosol)

3. N,N-dihydroxy-L-tyrosine carboxy-lyase (RXN-7749_c)
   N,N-dihydroxy-L-tyrosine + H+ -> CO2 + (Z)-[(4-hydroxyphenyl)acetaldehyde oxime] + H2O  (cytosol)

4. rxn02998 (RXN-12240_c)
   (Z)-[(4-hydroxyphenyl)acetaldehyde oxime] -> 4-hydroxyphenylacetonitrile + H2O  (cytosol)